Citric acid cycle in Escherichia coli 2846750
Subsystem of AGORA2 Escherichia coli 2846750, a genome-scale metabolic model of Escherichia coli 2846750, version 2.01. It holds 24 reactions and 41 genes.

1. aconitase (half-reaction A, Citrate hydro-lyase) (ACONTa), EC 4.2.1.3
   Citrate <=> cis-Aconitate + Water  (cytosol)
   Genes: EC2846750_RS00550 or ((EC2846750_RS06300 or WP_004093348.1) and EC2846750_RS06300)

2. aconitase (half-reaction B, Isocitrate hydro-lyase) (ACONTb), EC 4.2.1.3
   cis-Aconitate + Water <=> Isocitrate  (cytosol)
   Genes: EC2846750_RS00550 or ((EC2846750_RS06300 or WP_004093348.1) and EC2846750_RS06300)

3. isocitrate dehydrogenase NAD irreversible (ICDHxi)
   Isocitrate + Nicotinamide adenine dinucleotide => 2-Oxoglutarate + Carbon dioxide + Nicotinamide adenine dinucleotide - reduced  (cytosol)

4. 2-oxoglutarate dehydrogenase (r0163c), EC 1.2.4.2
   2-Oxoglutarate + proton + Thiamine diphosphate => 3-Carboxy-1-hydroxypropyl-ThPP + Carbon dioxide  (cytosol)
   Genes: 1116126.3.110_13.peg or 1116126.3.700_11.peg or 1116126.3.701_12.peg

5. 3-Carboxy-1-hydroxypropyl-ThPP:lipoamide (3CARLPDH), EC 1.2.4.2
   3-Carboxy-1-hydroxypropyl-ThPP + lipoamide <=> S-Succinyldihydrolipoamide + Thiamine diphosphate  (cytosol)
   Genes: 1116126.3.110_13.peg or 1116126.3.700_11.peg or 1116126.3.701_12.peg

6. Isocitrate Dehydrogenase (NADP) (ICDHy), EC 1.1.1.42
   Isocitrate + Nicotinamide adenine dinucleotide phosphate => 2-Oxoglutarate + Carbon dioxide + Nicotinamide adenine dinucleotide phosphate - reduced  (cytosol)
   Genes: 1116126.3.1531_7.peg

7. Isocitrate lyase (ICL), EC 4.1.3.1
   Isocitrate => glyoxylate + Succinate  (cytosol)
   Genes: 1116126.3.4406_41.peg

8. succinate dehydrogenase (SUCD1i)
   Flavin adenine dinucleotide oxidized + Succinate => Flavin adenine dinucleotide reduced + Fumarate  (cytosol)

9. fumarate reductase (FRD2), EC 1.3.99.1
   Fumarate + Menaquinol 8 => Menaquinone 8 + Succinate  (cytosol)
   Genes: 1116126.3.4568_26.peg or 1116126.3.4569_24.peg or 1116126.3.4571_22.peg

10. succinate dehydrogenase (irreversible) (menaquinone8) (SUCDimq)
   Menaquinone 8 + Succinate => Fumarate + Menaquinol 8  (cytosol)
   Genes: 1116126.3.4570_28.peg or 1116126.3.4616_27.peg or 1116126.3.696_29.peg or 1116126.3.697_33.peg

11. fumarate reductase (FRD3), EC 1.3.99.1
   2-Demethylmenaquinol 8 + Fumarate => 2-Demethylmenaquinone 8 + Succinate  (cytosol)
   Genes: 1116126.3.4568_26.peg or 1116126.3.4569_24.peg or 1116126.3.4571_22.peg

12. succinate dehydrogenase (irreversible) (SUCDi), EC 1.3.5.2
   Ubiquinone-8 + Succinate => Fumarate + Ubiquinol-8  (cytosol)
   Genes: 1116126.3.4570_28.peg or 1116126.3.4616_27.peg or 1116126.3.696_29.peg or 1116126.3.697_33.peg

13. fumarate reductase (FRD7), EC 1.3.99.1
   Fumarate + Ubiquinol-8 => Ubiquinone-8 + Succinate  (cytosol)

14. succinyl-CoA synthetase (ADP-forming) (SUCOAS), EC 6.2.1.5
   ATP + Coenzyme A + Succinate <=> ADP + hydrogenphosphate + Succinyl-CoA  (cytosol)
   Genes: 1116126.3.702_21.peg or 1116126.3.703_20.peg

15. succinyl-CoA:enzyme N6-(dihydrolipoyl)lysine S-succinyltransferase, irreversible (r0556ci)
   dihydrolipoamide + Succinyl-CoA => S-Succinyldihydrolipoamide + Coenzyme A  (cytosol)
   Genes: 1116126.3.110_13.peg or 1116126.3.700_11.peg or 1116126.3.701_12.peg

16. Fumarase (FUM), EC 4.2.1.2
   Fumarate + Water <=> L-malate  (cytosol)
   Genes: 1116126.3.1616_36.peg or 1116126.3.1617_34.peg or 1116126.3.4536_35.peg or 1116126.3.4554_36.peg

17. (S)-Malate:FAD oxidoreductase, irreversible (MALFADOi)
   Flavin adenine dinucleotide oxidized + L-malate => Flavin adenine dinucleotide reduced + Oxaloacetate  (cytosol)
   Genes: EC2846750_RS11715 or WP_000758077.1

18. Malate Dehydrogenase (MDH), EC 1.1.1.299, 1.1.1.37
   L-malate + Nicotinamide adenine dinucleotide <=> proton + Nicotinamide adenine dinucleotide - reduced + Oxaloacetate  (cytosol)
   Genes: 1116126.3.3483_38.peg or 1116126.3.773_38.peg

19. ITP oxaloacetate carboxy lyase adding ITP phosphoenolpyruvate forming, irreversible (OAACLi)
   ITP(3-) + Oxaloacetate => Carbon dioxide + IDP(3-) + Phosphoenolpyruvate  (cytosol)
   Genes: EC2846750_RS19730

20. Oxaloacetate synthase, reversible (OAASr), EC 2.3.3.1, 2.3.3.3, 4.1.3.7
   Citrate + Coenzyme A + proton <=> Acetyl-CoA + Water + Oxaloacetate  (cytosol)
   Genes: 1116126.3.694.peg

21. phosphoenolpyruvate carboxykinase (PPCK), EC 4.1.1.49
   ATP + Oxaloacetate => ADP + Carbon dioxide + Phosphoenolpyruvate  (cytosol)
   Genes: EC2846750_RS18465

22. malic enzyme (NAD) (ME1), EC 1.1.1.38
   L-malate + Nicotinamide adenine dinucleotide => Carbon dioxide + Nicotinamide adenine dinucleotide - reduced + Pyruvate  (cytosol)
   Genes: WP_000433476.1 or EC2846750_RS07125

23. Citrate Lyase (CITL), EC 4.1.3.6
   Citrate => Acetate + Oxaloacetate  (cytosol)
   Genes: EC2846750_RS02960 or EC2846750_RS02955 or EC2846750_RS02965

24. succinate dehyrdogenase (SUCD4), EC 1.3.99.1
   Flavin adenine dinucleotide reduced + Ubiquinone-8 <=> Flavin adenine dinucleotide oxidized + Ubiquinol-8  (cytosol)
   Genes: ((EC2846750_RS03500 or EC2846750_RS23280 or WP_000775540.1 or EC2846750_RS23030) and (EC2846750_RS23025 or EC2846750_RS03505)) or EC2846750_RS03490 or EC2846750_RS03495

Genes: 1116126.3.110_13.peg, 1116126.3.700_11.peg, 1116126.3.701_12.peg, EC2846750_RS00550, EC2846750_RS06300, WP_004093348.1, EC2846750_RS02960, EC2846750_RS02955, EC2846750_RS02965, 1116126.3.4568_26.peg, 1116126.3.4569_24.peg, 1116126.3.4571_22.peg, 1116126.3.1616_36.peg, 1116126.3.1617_34.peg, 1116126.3.4536_35.peg, 1116126.3.4554_36.peg, 1116126.3.1531_7.peg, 1116126.3.4406_41.peg, EC2846750_RS11715, WP_000758077.1, 1116126.3.3483_38.peg, 1116126.3.773_38.peg, WP_000433476.1, EC2846750_RS07125, EC2846750_RS19730, 1116126.3.694.peg, EC2846750_RS18465, EC2846750_RS03500, EC2846750_RS23280, WP_000775540.1, EC2846750_RS23030, EC2846750_RS23025, EC2846750_RS03505, EC2846750_RS03490, EC2846750_RS03495, 1116126.3.4570_28.peg, 1116126.3.4616_27.peg, 1116126.3.696_29.peg, 1116126.3.697_33.peg, 1116126.3.702_21.peg, 1116126.3.703_20.peg